1042156.0 (lanl/friendlyNets): ubiquinol-8 biosynthesis (eukaryotic)
Organism: Clostridium sp. SY8519
3 reactions.
The model file names no subsystems; reactions are grouped by the subsystem or pathway that their identifiers have in BiGG, VMH, KEGG or MetaCyc, so a group may be only a fragment of its pathway.

1. RXN-9277 (rxn25474_c0), EC 1.14.13.-
   NADPH + O2 + H+ + 3-Octaprenyl-4-hydroxybenzoate -> 3,4-dihydroxy-5-all-trans-octaprenylbenzoate + H2O + NADP  (cytosol)

2. 3-octaprenyl-4,5-dihydroxybenzoate methyltransferase (rxn22114_c0), EC 2.1.1.114
   S-Adenosyl-L-methionine + 3,4-dihydroxy-5-all-trans-octaprenylbenzoate -> S-Adenosyl-homocysteine + H+ + 3-(3,7,11,15,19,23-octamethyltetracosa-2,6,10,14,18,22-hexaenyl) -4-hydroxy-5-methoxy-benzoic acid  (cytosol)

3. RXN-9283 (rxn25479_c0), EC 4.1.1.-
   3-(3,7,11,15,19,23-octamethyltetracosa-2,6,10,14,18,22-hexaenyl) -4-hydroxy-5-methoxy-benzoic acid + H+ -> CO2 + 2-Octaprenyl-6-methoxyphenol  (cytosol)